TCA cycle in an organism or community that the file does not name
Subsystem of NT5074 (franciscozorrilla/melanie_screen_GEMs), a genome-scale metabolic model of an organism or community that the file does not name. It holds 3 reactions and 7 genes.
The model file names no subsystems; reactions are grouped by the subsystem or pathway that their identifiers have in BiGG, VMH, KEGG or MetaCyc, so a group may be only a fragment of its pathway.

reaction | equation | compartment | EC | gene rule | PMID
2-oxoglutarate synthase (rev) | 2-Oxoglutarate + Coenzyme A + H+ + Oxidized ferredoxin => CO2 + Succinyl-CoA + Reduced ferredoxin | cytosol | 1.2.7.3 | - | -
Pyruvate carboxylase | ATP + Bicarbonate + Pyruvate => ADP + H+ + Oxaloacetate + Phosphate | cytosol | 6.4.1.1 | NZ_CP050956_1_1924 or NZ_CP050956_1_3202 or (NZ_CP050956_1_1923 and NZ_CP050956_1_3023) | -
Pyruvate dehydrogenase (dihydrolipoamide dehydrogenase) reversible | Nicotinamide adenine dinucleotide + Dihydrolipoamide => H+ + Nicotinamide adenine dinucleotide - reduced + Lipoamide | cytosol | 1.8.1.4 | NZ_CP050956_1_1528 or NZ_CP050956_1_3189 or NZ_CP050956_1_3230 | -